# De Novo Triacylglycerol Biosynthesis TG(18:1(11Z)/20:1(11Z)/18:4(6Z,9Z,12Z,15Z)) (SMP0021862, PW022737)

Organism: Homo sapiens
Category: Metabolite Pathway / Metabolic

## Steps
1. NADH + Dihydroxyacetone phosphate + Hydrogen Ion => NAD + Glycerol 3-phosphate; enzyme: Glycerol-3-phosphate dehydrogenase [NAD(+)], cytoplasmic (GPD1)
2. Glycerol 3-phosphate + cis-Vaccenoyl-CoA => Coenzyme A + LPA(18:1(11Z)/0:0); enzyme: Glycerol-3-phosphate acyltransferase 1, mitochondrial (GPAM)
3. Gondoyl-CoA + LPA(18:1(11Z)/0:0) => Coenzyme A + PA(18:1(11Z)/20:1(11Z)); enzyme: 1-acyl-sn-glycerol-3-phosphate acyltransferase alpha (AGPAT1)
4. Water + PA(18:1(11Z)/20:1(11Z)) => DG(18:1(11Z)/20:1(11Z)/0:0) + Phosphate; enzyme: Phosphatidate phosphatase LPIN1 (LPIN1)
5. DG(18:1(11Z)/20:1(11Z)/0:0) + Stearidonoyl-CoA => Coenzyme A + TG(18:1(11Z)/20:1(11Z)/18:4(6Z,9Z,12Z,15Z)); enzyme: Diacylglycerol O-acyltransferase 1 (DGAT1)

## Linked pathways
Glycolysis via Dihydroxyacetone phosphate

## Proteins
Glycerol-3-phosphate acyltransferase 1, mitochondrial (GPAM, Q9HCL2); Glycerol-3-phosphate dehydrogenase [NAD(+)], cytoplasmic (GPD1, P21695); 1-acyl-sn-glycerol-3-phosphate acyltransferase alpha (AGPAT1, Q99943); Diacylglycerol O-acyltransferase 1 (DGAT1, O75907); Phosphatidate phosphatase LPIN1 (LPIN1, Q14693)

## Metabolites
Coenzyme A; DG(18:1(11Z)/20:1(11Z)/0:0); Dihydroxyacetone phosphate; Glycerol 3-phosphate; Gondoyl-CoA; Hydrogen Ion; LPA(18:1(11Z)/0:0); NAD; NADH; PA(18:1(11Z)/20:1(11Z)); Phosphate; Stearidonoyl-CoA; TG(18:1(11Z)/20:1(11Z)/18:4(6Z,9Z,12Z,15Z)); Water; cis-Vaccenoyl-CoA

## Description
A triglyceride (TG, triacylglycerol, TAG, or triacylglyceride) is an ester derived from glycerol and three fatty acids. Triglycerides are the main constituents of body fat in humans and other animals, as well as vegetable fat. They are also present in the blood to enable the bidirectional transference of adipose fat and blood glucose from the liver, and are a major component of human skin oils. (Wikipedia) De novo biosynthesis of triglycerides is also known as the phosphatidic acid pathway, and it is mainly associated with the liver and adipose tissue. All membrane-localized enzymes are coloured dark green in the image. First, dihydroxyacetone phosphate (or glycerone phosphate) from glycolysis is used by the cytosolic enzyme glycerol-3-phosphate dehydrogenase [NAD(+)] to synthesize sn-glycerol 3-phosphate. Second, the mitochondrial outer membrane enzyme glycerol-3-phosphate acyltransferase esterifies an acyl-group to the sn-1 position of sn-glycerol 3-phosphate to form 1-acyl-sn-glycerol 3-phosphate (lysophosphatidic acid or LPA). The next three steps are localized to the endoplasmic reticulum membrane. The enzyme 1-acyl-sn-glycerol-3-phosphate acyltransferase converts LPA into phosphatidic acid (1,2-diacyl-sn-glycerol 3-phosphate) by esterifying an acyl-group to the sn-2 position of the glycerol backbone. Next, magnesium-dependent phosphatidate phosphatase catalyzes the conversion of phosphatidic acid into diacylglycerol. Last, the enzyme diacylglycerol O-acyltransferase synthesizes triacylglycerol from diacylglycerol and a fatty acyl-CoA.

## References
PMID 18238778, PMID 21873652, PMID 16214399, PMID 8944226, PMID 24549054, PMID 7772607, PMID 14702039, PMID 17974005